One subsystem of AGORA2 Streptococcus mutans TCI 163, a genome-scale metabolic model of Streptococcus mutans TCI 163, version 2.01: 6 reactions and 3 genes.

- 4-(cytidine 5-diphospho)-2-C-methyl-D-erythritol + ATP → 2-phospho-4-(cytidine 5-diphospho)-2-C-methyl-D-erythritol + ADP + H+ in the cytosol. 4-(cytidine 5-diphospho)-2-C-methyl-D-erythritol kinase (EC 2.7.1.148), encoded by K7W_RS0108950.
- Farnesyl diphosphate + 3 Isopentenyl diphosphate → all-trans-Hexaprenyl diphosphate + 3 Diphosphate in the cytosol. Hexaprenyl-pyrophosphate-synthase (EC 2.5.1.83), no gene assigned.
- all-trans-Hexaprenyl diphosphate + Isopentenyl diphosphate → all-trans-Heptaprenyl diphosphate + Diphosphate in the cytosol. trans-hexaprenyltranstransferase (EC 2.5.1.30), no gene assigned.
- all-trans-Heptaprenyl diphosphate + Isopentenyl diphosphate → all-trans-Octaprenyl diphosphate + Diphosphate in the cytosol. all-trans-Heptaprenyltransferase (EC 2.5.1.90), no gene assigned.
- Dimethylallyl diphosphate + Leachianone G ⇌ Diphosphate + Sophoraflavanone G in the cytosol. dimethylallyl-diphosphate:leachianone-G 2-dimethylallyltransferase, encoded by K7W_RS0106550.
- H2O + O2 + Prenyl-L-cysteine → L-cysteine + Hydrogen peroxide + Prenal in the cytosol. S-prenyl-L-cysteine:oxygen oxidoreductase, encoded by msrA.

Genes: K7W_RS0108950, K7W_RS0106550, msrA

Subsystem: Terpenoid backbone biosynthesis